A KEGG organism pathway
Organism: Vigna unguiculata (cowpea) (Eukaryotes > Plants > Eudicots > Pea family) (part 2 of 6)
Genes are placed on KEGG's reference pathway by orthology. The organism may not use every step.

[Reaction sequence 10 (genes listed for only part of it)]
4) (1R,6R)-6-Hydroxy-2-succinylcyclohexa-2,4-diene-1-carboxylate <=> 2-Succinylbenzoate. 2-Succinylbenzoate + H2O <=> (1R,6R)-6-Hydroxy-2-succinylcyclohexa-2,4-diene-1-carboxylate (R04031, EC 4.2.1.113). Catalysed by isochorismate synthase / 2-succinyl-5-enolpyruvyl-6-hydroxy-3-cyclohexene-1-carboxylate synthase / 2-succinyl-6-hydroxy-2,4-cyclohexadiene-1-carboxylate synthase / o-succinylbenzoate synthase: PHYLLO.
5) 2-Succinylbenzoate <=> 2-Succinylbenzoyl-CoA. ATP + 2-Succinylbenzoate + CoA <=> AMP + Diphosphate + 2-Succinylbenzoyl-CoA (R04030, EC 6.2.1.26). Catalysed by o-succinylbenzoate---CoA ligase: AAE14 (114187026).
6) 2-Succinylbenzoyl-CoA <=> 1,4-Dihydroxy-2-naphthoyl-CoA. 2-Succinylbenzoyl-CoA <=> 1,4-Dihydroxy-2-naphthoyl-CoA + H2O (R07263, EC 4.1.3.36). Catalysed by naphthoate synthase: ECHID (114176181).
7) 1,4-Dihydroxy-2-naphthoyl-CoA <=> 1,4-Dihydroxy-2-naphthoate. 1,4-Dihydroxy-2-naphthoyl-CoA + H2O <=> 1,4-Dihydroxy-2-naphthoate + CoA (R07262, EC 3.1.2.28). Catalysed by 1,4-dihydroxy-2-naphthoyl-CoA hydrolase: 114164394, 114183635.
8) 1,4-Dihydroxy-2-naphthoate => 2-Carboxy-1,4-naphthoquinone. Reaction R12254. No gene is listed for this step.
9) 2-Carboxy-1,4-naphthoquinone + Phytyl diphosphate <=> 2-Phytyl-1,4-naphthoquinone. Phytyl diphosphate + 2-Carboxy-1,4-naphthoquinone <=> 2-Phytyl-1,4-naphthoquinone + Diphosphate + CO2 (R12255, EC 2.5.1.130). Catalysed by 2-carboxy-1,4-naphthoquinone phytyltransferase: ABC4 (114176967).
10) 2-Phytyl-1,4-naphthoquinone <=> Demethylphylloquinol. 2-Phytyl-1,4-naphthoquinone + NADPH + H+ <=> Demethylphylloquinol + NADP+ (R11061, EC 1.6.5.12). Catalysed by demethylphylloquinone reductase: NDC1 (114174969).
11) Demethylphylloquinol <=> Phylloquinol. Demethylphylloquinol + S-Adenosyl-L-methionine <=> Phylloquinol + S-Adenosyl-L-homocysteine (R04994, EC 2.1.1.329). Catalysed by demethylphylloquinol methyltransferase: MENG (114173432).

[Reaction sequence 11]
1) GTP <=> 2,5-Diamino-6-(5-phospho-D-ribosylamino)pyrimidin-4(3H)-one. GTP + 4 H2O <=> Formate + 2,5-Diamino-6-(5-phospho-D-ribosylamino)pyrimidin-4(3H)-one + 2 Orthophosphate (R00425, EC 3.5.4.25). Catalysed by 3,4-dihydroxy 2-butanone 4-phosphate synthase / GTP cyclohydrolase II: 114178695, RIBA3 (114183257), GCH (114188140).
2) 2,5-Diamino-6-(5-phospho-D-ribosylamino)pyrimidin-4(3H)-one <=> 5-Amino-6-(5'-phosphoribosylamino)uracil. 2,5-Diamino-6-(5-phospho-D-ribosylamino)pyrimidin-4(3H)-one + H2O <=> 5-Amino-6-(5'-phosphoribosylamino)uracil + Ammonia (R03459, EC 3.5.4.26). Catalysed by diaminohydroxyphosphoribosylaminopyrimidine deaminase / 5-amino-6-(5-phosphoribosylamino)uracil reductase: 114164267, 114167650, 114183162.
3) 5-Amino-6-(5'-phosphoribosylamino)uracil <=> 5-Amino-6-(5'-phospho-D-ribitylamino)uracil. 5-Amino-6-(5'-phospho-D-ribitylamino)uracil + NADP+ <=> 5-Amino-6-(5'-phosphoribosylamino)uracil + NADPH + H+ (R03458, EC 1.1.1.193). Catalysed by diaminohydroxyphosphoribosylaminopyrimidine deaminase / 5-amino-6-(5-phosphoribosylamino)uracil reductase: 114164267, 114167650, 114183162.
4) 5-Amino-6-(5'-phospho-D-ribitylamino)uracil <=> 5-Amino-6-(1-D-ribitylamino)uracil. 5-Amino-6-(5'-phospho-D-ribitylamino)uracil + H2O <=> 5-Amino-6-(1-D-ribitylamino)uracil + Orthophosphate (R07280, EC 3.1.3.104). Catalysed by FMN hydrolase / 5-amino-6-(5-phospho-D-ribitylamino)uracil phosphatase: FHY1 (114184012); 5-amino-6-(5-phospho-D-ribitylamino)uracil phosphatase: 114178895.
5) New starting compound: D-Ribulose 5-phosphate <=> L-3,4-Dihydroxybutan-2-one 4-phosphate. D-Ribulose 5-phosphate <=> L-3,4-Dihydroxybutan-2-one 4-phosphate + Formate (R07281, EC 4.1.99.12). Catalysed by 3,4-dihydroxy 2-butanone 4-phosphate synthase / GTP cyclohydrolase II: 114178695, RIBA3, GCH.
6) 5-Amino-6-(1-D-ribitylamino)uracil + L-3,4-Dihydroxybutan-2-one 4-phosphate <=> 6,7-Dimethyl-8-(D-ribityl)lumazine. 5-Amino-6-(1-D-ribitylamino)uracil + L-3,4-Dihydroxybutan-2-one 4-phosphate <=> 6,7-Dimethyl-8-(D-ribityl)lumazine + 2 H2O + Orthophosphate (R04457, EC 2.5.1.78). Catalysed by 6,7-dimethyl-8-ribityllumazine synthase: COS1 (114175777).
7) 6,7-Dimethyl-8-(D-ribityl)lumazine <=> Riboflavin. 2 6,7-Dimethyl-8-(D-ribityl)lumazine <=> Riboflavin + 5-Amino-6-(1-D-ribitylamino)uracil (R00066, EC 2.5.1.9). Catalysed by riboflavin synthase: 114168401.
8) Riboflavin <=> FMN. ATP + Riboflavin <=> ADP + FMN (R00549, EC 2.7.1.26). Catalysed by riboflavin kinase / FMN hydrolase: FMN/FHY (114179080), 114183516.
9) FMN <=> FAD. ATP + FMN <=> Diphosphate + FAD (R00161, EC 2.7.7.2). Catalysed by FAD synthetase: 114191004.

[Reaction sequence 12]
1) D-Glyceraldehyde 3-phosphate + Pyruvate <=> 1-Deoxy-D-xylulose 5-phosphate. Pyruvate + D-Glyceraldehyde 3-phosphate <=> 1-Deoxy-D-xylulose 5-phosphate + CO2 (R05636, EC 2.2.1.7). Catalysed by 1-deoxy-D-xylulose-5-phosphate synthase: DXPS3 (114163967), 114176963, 114177840, 114178755, 114179240, 114188652.
2) 1-Deoxy-D-xylulose 5-phosphate <=> 2-C-Methyl-D-erythritol 4-phosphate. 2-C-Methyl-D-erythritol 4-phosphate + NADP+ <=> 1-Deoxy-D-xylulose 5-phosphate + NADPH + H+ (R05688, EC 1.1.1.267). Catalysed by 1-deoxy-D-xylulose-5-phosphate reductoisomerase: DXR (114179211).
3) 2-C-Methyl-D-erythritol 4-phosphate <=> 4-(Cytidine 5'-diphospho)-2-C-methyl-D-erythritol. 2-C-Methyl-D-erythritol 4-phosphate + CTP <=> 4-(Cytidine 5'-diphospho)-2-C-methyl-D-erythritol + Diphosphate (R05633, EC 2.7.7.60). Catalysed by 2-C-methyl-D-erythritol 4-phosphate cytidylyltransferase: 114178752.
4) 4-(Cytidine 5'-diphospho)-2-C-methyl-D-erythritol <=> 2-Phospho-4-(cytidine 5'-diphospho)-2-C-methyl-D-erythritol. 4-(Cytidine 5'-diphospho)-2-C-methyl-D-erythritol + ATP <=> 2-Phospho-4-(cytidine 5'-diphospho)-2-C-methyl-D-erythritol + ADP (R05634, EC 2.7.1.148). Catalysed by 4-diphosphocytidyl-2-C-methyl-D-erythritol kinase: CDPMEK (114186762).
5) 2-Phospho-4-(cytidine 5'-diphospho)-2-C-methyl-D-erythritol <=> 2-C-Methyl-D-erythritol 2,4-cyclodiphosphate. 2-Phospho-4-(cytidine 5'-diphospho)-2-C-methyl-D-erythritol <=> 2-C-Methyl-D-erythritol 2,4-cyclodiphosphate + CMP (R05637, EC 4.6.1.12). Catalysed by 2-C-methyl-D-erythritol 2,4-cyclodiphosphate synthase: ISPF (114174243).
6) 2-C-Methyl-D-erythritol 2,4-cyclodiphosphate <=> 1-Hydroxy-2-methyl-2-butenyl 4-diphosphate. 2-C-Methyl-D-erythritol 2,4-cyclodiphosphate + 2 Reduced ferredoxin <=> 1-Hydroxy-2-methyl-2-butenyl 4-diphosphate + H2O + 2 Oxidized ferredoxin (R08689, EC 1.17.7.1). Catalysed by (E)-4-hydroxy-3-methylbut-2-enyl-diphosphate synthase: HDS (114185229). Alternatively: 1-Hydroxy-2-methyl-2-butenyl 4-diphosphate + H2O + Oxidized flavodoxin <=> 2-C-Methyl-D-erythritol 2,4-cyclodiphosphate + Reduced flavodoxin (R10859, EC 1.17.7.3). Catalysed by (E)-4-hydroxy-3-methylbut-2-enyl-diphosphate synthase: HDS.
7) 1-Hydroxy-2-methyl-2-butenyl 4-diphosphate <=> Isopentenyl diphosphate. 1-Hydroxy-2-methyl-2-butenyl 4-diphosphate + 2 Reduced ferredoxin + 2 H+ <=> Isopentenyl diphosphate + 2 Oxidized ferredoxin + H2O (R05884, EC 1.17.7.4). Catalysed by 4-hydroxy-3-methylbut-2-en-1-yl diphosphate reductase: HDR (114168768).
8) Isopentenyl diphosphate <=> Dimethylallyl diphosphate (R01123, EC 5.3.3.2). Catalysed by isopentenyl-diphosphate Delta-isomerase: 114185005.

[Reaction sequence 13]
1) L-Aspartate <=> 4-Phospho-L-aspartate. ATP + L-Aspartate <=> ADP + 4-Phospho-L-aspartate (R00480, EC 2.7.2.4). Catalysed by aspartate kinase: 114182059; bifunctional aspartokinase / homoserine dehydrogenase 1: 114178517, 114195635.
2) 4-Phospho-L-aspartate <=> L-Aspartate 4-semialdehyde. L-Aspartate 4-semialdehyde + Orthophosphate + NADP+ <=> 4-Phospho-L-aspartate + NADPH + H+ (R02291, EC 1.2.1.11). Catalysed by aspartate-semialdehyde dehydrogenase: 114175836.
3) L-Aspartate 4-semialdehyde <=> (2S,4S)-4-Hydroxy-2,3,4,5-tetrahydrodipicolinate. L-Aspartate 4-semialdehyde + Pyruvate <=> (2S,4S)-4-Hydroxy-2,3,4,5-tetrahydrodipicolinate + H2O (R10147, EC 4.3.3.7). Catalysed by 4-hydroxy-tetrahydrodipicolinate synthase: 114166241, DHDPS2 (114185923).
4) (2S,4S)-4-Hydroxy-2,3,4,5-tetrahydrodipicolinate <=> 2,3,4,5-Tetrahydrodipicolinate. 2,3,4,5-Tetrahydrodipicolinate + NAD+ + H2O <=> (2S,4S)-4-Hydroxy-2,3,4,5-tetrahydrodipicolinate + NADH + H+ (R04198, EC 1.17.1.8). Catalysed by 4-hydroxy-tetrahydrodipicolinate reductase: 114165982, 114194321. Alternatively: 2,3,4,5-Tetrahydrodipicolinate + NADP+ + H2O <=> (2S,4S)-4-Hydroxy-2,3,4,5-tetrahydrodipicolinate + NADPH + H+ (R04199, EC 1.17.1.8). Catalysed by 4-hydroxy-tetrahydrodipicolinate reductase: 114165982, 114194321.
5) 2,3,4,5-Tetrahydrodipicolinate <=> LL-2,6-Diaminoheptanedioate. LL-2,6-Diaminoheptanedioate + 2-Oxoglutarate <=> 2,3,4,5-Tetrahydrodipicolinate + L-Glutamate + H2O (R07613, EC 2.6.1.83). Catalysed by LL-diaminopimelate aminotransferase: AGD2 (114178947), 114189046, 114195002.
6) LL-2,6-Diaminoheptanedioate <=> meso-2,6-Diaminoheptanedioate (R02735, EC 5.1.1.7). Catalysed by diaminopimelate epimerase: 114192265.
7) meso-2,6-Diaminoheptanedioate <=> L-Lysine. meso-2,6-Diaminoheptanedioate <=> L-Lysine + CO2 (R00451, EC 4.1.1.20). Catalysed by diaminopimelate decarboxylase: 114193249.

[Reaction sequence 14]
1) D-Fructose 6-phosphate <=> D-Mannose 6-phosphate. D-Mannose 6-phosphate <=> D-Fructose 6-phosphate (R00772, EC 5.3.1.8). Catalysed by mannose-6-phosphate isomerase: 114185027.
2) D-Mannose 6-phosphate <=> D-Mannose 1-phosphate (R01818, EC 5.4.2.8). Catalysed by phosphomannomutase: PMM (114183632).
3) D-Mannose 1-phosphate <=> GDP-mannose. GTP + D-Mannose 1-phosphate <=> Diphosphate + GDP-mannose (R00885, EC 2.7.7.13). Catalysed by mannose-1-phosphate guanylyltransferase: 114162225, 114180377, 114191767, 114194557.
4) GDP-mannose <=> GDP-L-galactose (R00889, EC 5.1.3.18). Catalysed by GDP-D-mannose 3', 5'-epimerase: GME (114186728), 114191903.
5) GDP-L-galactose <=> beta-L-Galactose 1-phosphate. GDP-L-galactose + D-Mannose 1-phosphate <=> beta-L-Galactose 1-phosphate + GDP-mannose (R07678, EC 2.7.7.69). Catalysed by GDP-L-galactose phosphorylase: 114187966, 114194178.
6) beta-L-Galactose 1-phosphate <=> L-Galactose. beta-L-Galactose 1-phosphate + H2O <=> L-Galactose + Orthophosphate (R07674, EC 3.1.3.93). Catalysed by inositol-phosphate phosphatase / L-galactose 1-phosphate phosphatase: 114176501, 114186922; inositol-phosphate phosphatase / L-galactose 1-phosphate phosphatase / histidinol-phosphatase: IMPL2.
7) L-Galactose <=> L-Galactono-1,4-lactone. L-Galactose + NAD+ <=> L-Galactono-1,4-lactone + NADH + H+ (R07675, EC 1.1.1.316). Catalysed by L-galactose dehydrogenase: 114176640.
8) L-Galactono-1,4-lactone <=> Ascorbate. L-Galactono-1,4-lactone + 2 Ferricytochrome c <=> Ascorbate + 2 Ferrocytochrome c + 2 H+ (R00640, EC 1.3.2.3). Catalysed by L-galactono-1,4-lactone dehydrogenase: GLDH (114191879).

[Reaction sequence 15]
1) Geranylgeranyl diphosphate <=> ent-Copalyl diphosphate (R02068, EC 5.5.1.13). Catalysed by ent-copalyl diphosphate synthase: GA1 (114172203), 114190781.
2) ent-Copalyl diphosphate <=> ent-Kaurene. ent-Copalyl diphosphate <=> ent-Kaurene + Diphosphate (R05092, EC 4.2.3.19). Catalysed by ent-kaurene synthase: 114176685.
3) ent-Kaurene <=> Kaur-16-en-18-ol. ent-Kaurene + [Reduced NADPH---hemoprotein reductase] + Oxygen <=> Kaur-16-en-18-ol + [Oxidized NADPH---hemoprotein reductase] + H2O (R06291, EC 1.14.14.86). Catalysed by ent-kaurene oxidase: GA3 (114194654).
4) Kaur-16-en-18-ol <=> Kaur-16-en-18-al. Kaur-16-en-18-ol + [Reduced NADPH---hemoprotein reductase] + Oxygen <=> Kaur-16-en-18-al + [Oxidized NADPH---hemoprotein reductase] + 2 H2O (R06292, EC 1.14.14.86). Catalysed by ent-kaurene oxidase: GA3.
5) Kaur-16-en-18-al <=> Kaur-16-en-18-oic acid. Kaur-16-en-18-al + [Reduced NADPH---hemoprotein reductase] + Oxygen <=> Kaur-16-en-18-oic acid + [Oxidized NADPH---hemoprotein reductase] + H2O (R06293, EC 1.14.14.86). Catalysed by ent-kaurene oxidase: GA3.
6) Kaur-16-en-18-oic acid <=> ent-7alpha-Hydroxykaur-16-en-19-oic acid. Kaur-16-en-18-oic acid + [Reduced NADPH---hemoprotein reductase] + Oxygen <=> ent-7alpha-Hydroxykaur-16-en-19-oic acid + [Oxidized NADPH---hemoprotein reductase] + H2O (R06294, EC 1.14.14.107). Catalysed by ent-kaurenoic acid monooxygenase: 114174667, 114187411, 114188643.
7) ent-7alpha-Hydroxykaur-16-en-19-oic acid <=> Gibberellin A12 aldehyde. ent-7alpha-Hydroxykaur-16-en-19-oic acid + [Reduced NADPH---hemoprotein reductase] + Oxygen <=> Gibberellin A12 aldehyde + [Oxidized NADPH---hemoprotein reductase] + 2 H2O (R06295, EC 1.14.14.107). Catalysed by ent-kaurenoic acid monooxygenase: 114174667, 114187411, 114188643.
8) Gibberellin A12 aldehyde <=> Gibberellin A12. Gibberellin A12 aldehyde + [Reduced NADPH---hemoprotein reductase] + Oxygen <=> Gibberellin A12 + [Oxidized NADPH---hemoprotein reductase] + H2O (R06297, EC 1.14.14.107). Catalysed by ent-kaurenoic acid monooxygenase: 114174667, 114187411, 114188643.

[Reaction sequence 16]
1) Gibberellin A12 <=> Gibberellin A15 open lactone. Gibberellin A12 + 2-Oxoglutarate + Oxygen <=> Gibberellin A15 open lactone + Succinate + CO2 (R06322, EC 1.14.11.12). Catalysed by gibberellin-44 dioxygenase: 114166040, 114181160, 114192332, 114195582, 114195837, 114195985.
2) Gibberellin A15 open lactone <=> Gibberellin A24. Gibberellin A15 open lactone + 2-Oxoglutarate + Oxygen <=> Gibberellin A24 + Succinate + CO2 + H2O (R06323, EC 1.14.11.12). Catalysed by gibberellin-44 dioxygenase: 114166040, 114181160, 114192332, 114195582, 114195837, 114195985.
3) Gibberellin A24 <=> Gibberellin A9. Gibberellin A24 <=> Gibberellin A9 + CO2 (R06326, EC 1.14.11.12). Catalysed by gibberellin-44 dioxygenase: 114166040, 114181160, 114192332, 114195582, 114195837, 114195985.
4) Gibberellin A9 <=> Gibberellin A4. Gibberellin A9 + 2-Oxoglutarate + Oxygen <=> Gibberellin A4 + Succinate + CO2 (R06336, EC 1.14.11.15). Catalysed by gibberellin 3beta-dioxygenase: 114164473, 114164622, 114167448, 114184250, 114193468.
5) New starting compound: Gibberellin A53 <=> Gibberellin A44 diacid. Gibberellin A53 + 2-Oxoglutarate + Oxygen <=> Gibberellin A44 diacid + Succinate + CO2 (R05097, EC 1.14.11.12). Catalysed by gibberellin-44 dioxygenase: 114166040, 114181160, 114192332, 114195582, 114195837, 114195985.
6) Gibberellin A44 diacid <=> Gibberellin A19. Gibberellin A44 diacid + 2-Oxoglutarate + Oxygen <=> Gibberellin A19 + Succinate + CO2 + H2O (R03806, EC 1.14.11.12). Catalysed by gibberellin-44 dioxygenase: 114166040, 114181160, 114192332, 114195582, 114195837, 114195985.
7) Gibberellin A19 <=> Gibberellin A20. Gibberellin A19 + 2 2-Oxoglutarate + 2 Oxygen <=> Gibberellin A20 + 3 CO2 + 2 Succinate + H2O (R03807, EC 1.14.11.12). Catalysed by gibberellin-44 dioxygenase: 114166040, 114181160, 114192332, 114195582, 114195837, 114195985.
8) Gibberellin A20 <=> Gibberellin A1. Gibberellin A20 + 2-Oxoglutarate + Oxygen <=> Gibberellin A1 + Succinate + CO2 (R03009, EC 1.14.11.15). Catalysed by gibberellin 3beta-dioxygenase: 114164473, 114164622, 114167448, 114184250, 114193468.

[Reaction sequence 17]
1) Phosphoenolpyruvate + D-Erythrose 4-phosphate <=> 2-Dehydro-3-deoxy-D-arabino-heptonate 7-phosphate. Phosphoenolpyruvate + D-Erythrose 4-phosphate + H2O <=> 2-Dehydro-3-deoxy-D-arabino-heptonate 7-phosphate + Orthophosphate (R01826, EC 2.5.1.54). Catalysed by 3-deoxy-7-phosphoheptulonate synthase: 114188232, 114193498, 114195946.
2) 2-Dehydro-3-deoxy-D-arabino-heptonate 7-phosphate <=> 3-Dehydroquinate. 2-Dehydro-3-deoxy-D-arabino-heptonate 7-phosphate <=> 3-Dehydroquinate + Orthophosphate (R03083, EC 4.2.3.4). Catalysed by 3-dehydroquinate synthase: 114173404.
3) 3-Dehydroquinate <=> 3-Dehydroshikimate. 3-Dehydroquinate <=> 3-Dehydroshikimate + H2O (R03084, EC 4.2.1.10). Catalysed by 3-dehydroquinate dehydratase / shikimate dehydrogenase: 114173434, 114176253, 114186819, 114190529.
4) 3-Dehydroshikimate <=> Shikimate. Shikimate + NADP+ <=> 3-Dehydroshikimate + NADPH + H+ (R02413, EC 1.1.1.25). Catalysed by 3-dehydroquinate dehydratase / shikimate dehydrogenase: 114173434, 114176253, 114186819, 114190529.
5) Shikimate <=> Shikimate 3-phosphate. ATP + Shikimate <=> ADP + Shikimate 3-phosphate (R02412, EC 2.7.1.71). Catalysed by shikimate kinase: 114162269, 114179660.
6) Shikimate 3-phosphate <=> 5-O-(1-Carboxyvinyl)-3-phosphoshikimate. Phosphoenolpyruvate + Shikimate 3-phosphate <=> Orthophosphate + 5-O-(1-Carboxyvinyl)-3-phosphoshikimate (R03460, EC 2.5.1.19). Catalysed by 3-phosphoshikimate 1-carboxyvinyltransferase: 114166846.
7) 5-O-(1-Carboxyvinyl)-3-phosphoshikimate <=> Chorismate. 5-O-(1-Carboxyvinyl)-3-phosphoshikimate <=> Chorismate + Orthophosphate (R01714, EC 4.2.3.5). Catalysed by chorismate synthase: EMB1144 (114191530).

[Reaction sequence 18 (genes listed for only part of it)]
1) Campesterol <=> 22alpha-Hydroxy-campesterol. Campesterol + Oxygen + [Reduced NADPH---hemoprotein reductase] <=> 22alpha-Hydroxy-campesterol + [Oxidized NADPH---hemoprotein reductase] + H2O (R07445, EC 1.14.14.178). Catalysed by steroid 22S-hydroxylase: DWF4 (114166425), 114179641.
2) 22alpha-Hydroxy-campesterol <=> (22S)-22-Hydroxycampest-4-en-3-one. 22alpha-Hydroxy-campesterol + [Reduced NADPH---hemoprotein reductase] + Oxygen <=> (22S)-22-Hydroxycampest-4-en-3-one + [Oxidized NADPH---hemoprotein reductase] + 2 H2O (R07446, EC 1.14.19.79). Catalysed by 3beta,22alpha-dihydroxysteroid 3-dehydrogenase: 114162864, 114193700.
3) (22S)-22-Hydroxycampest-4-en-3-one <=> 22alpha-Hydroxy-5alpha-campestan-3-one. (22S)-22-Hydroxycampest-4-en-3-one + NADPH + H+ <=> 22alpha-Hydroxy-5alpha-campestan-3-one + NADP+ (R07447, EC 1.3.1.22). Catalysed by steroid 5-alpha-reductase: DET2 (114183950).
4) 22alpha-Hydroxy-5alpha-campestan-3-one <=> 3-Dehydro-6-deoxoteasterone. 22alpha-Hydroxy-5alpha-campestan-3-one + [Reduced NADPH---hemoprotein reductase] + Oxygen <=> 3-Dehydro-6-deoxoteasterone + [Oxidized NADPH---hemoprotein reductase] + H2O (R07791, EC 1.14.14.147). Catalysed by 3-epi-6-deoxocathasterone 23-monooxygenase: ROT3 (114174236), 114179716; 3-epi-6-deoxocathasterone 23-monooxygenase: CYP90D1 (114166334).
5) 3-Dehydro-6-deoxoteasterone => 6-Deoxotyphasterol. Reaction R07473. No gene is listed for this step.
6) 6-Deoxotyphasterol <=> 6-Deoxocastasterone. 6-Deoxotyphasterol + NADPH + H+ + Oxygen <=> 6-Deoxocastasterone + NADP+ + H2O (R07474, EC 1.14.-.-). Catalysed by typhasterol/6-deoxotyphasterol 2alpha-hydroxylase: 114166699.
7) 6-Deoxocastasterone <=> 6alpha-Hydroxycastasterone. 6-Deoxocastasterone + Oxygen + [Reduced NADPH---hemoprotein reductase] <=> 6alpha-Hydroxycastasterone + H2O + [Oxidized NADPH---hemoprotein reductase] (R07450, EC 1.14.14.179). Catalysed by brassinosteroid 6-oxygenase: 114166182, 114181354, 114183716.
8) 6alpha-Hydroxycastasterone <=> Castasterone. 6alpha-Hydroxycastasterone + Oxygen + [Reduced NADPH---hemoprotein reductase] <=> Castasterone + 2 H2O + [Oxidized NADPH---hemoprotein reductase] (R07451, EC 1.14.14.179). Catalysed by brassinosteroid 6-oxygenase: 114166182, 114181354, 114183716.

[Reaction sequence 19]
1) Acetyl-CoA <=> Acetoacetyl-CoA. 2 Acetyl-CoA <=> CoA + Acetoacetyl-CoA (R00238, EC 2.3.1.16, 2.3.1.9). Catalysed by acetyl-CoA C-acetyltransferase: 114175812, ACAT2 (114194242); acetyl-CoA acyltransferase 1: 114166224, PKT4.
2) Acetoacetyl-CoA + Acetyl-CoA <=> (S)-3-Hydroxy-3-methylglutaryl-CoA. (S)-3-Hydroxy-3-methylglutaryl-CoA + CoA <=> Acetyl-CoA + H2O + Acetoacetyl-CoA (R01978, EC 2.3.3.10). Catalysed by hydroxymethylglutaryl-CoA synthase: HMGS (114173870), 114176333, 114181088.
3) (S)-3-Hydroxy-3-methylglutaryl-CoA <=> (R)-Mevalonate. (R)-Mevalonate + CoA + 2 NADP+ <=> (S)-3-Hydroxy-3-methylglutaryl-CoA + 2 NADPH + 2 H+ (R02082, EC 1.1.1.34). Catalysed by hydroxymethylglutaryl-CoA reductase (NADPH): 114166587, 114178197, 114188075, HMG1 (114194282).
4) (R)-Mevalonate <=> (R)-5-Phosphomevalonate. ATP + (R)-Mevalonate <=> ADP + (R)-5-Phosphomevalonate (R02245, EC 2.7.1.36). Catalysed by mevalonate kinase: MK (114187822).
5) (R)-5-Phosphomevalonate <=> (R)-5-Diphosphomevalonate. ATP + (R)-5-Phosphomevalonate <=> ADP + (R)-5-Diphosphomevalonate (R03245, EC 2.7.4.2). Catalysed by phosphomevalonate kinase: 114164437.
6) (R)-5-Diphosphomevalonate <=> Isopentenyl diphosphate. ATP + (R)-5-Diphosphomevalonate <=> ADP + Orthophosphate + Isopentenyl diphosphate + CO2 (R01121, EC 4.1.1.33). Catalysed by diphosphomevalonate decarboxylase: 114192047.
7) Isopentenyl diphosphate <=> Dimethylallyl diphosphate. Reaction R01123 (114185005), as in step 8 of reaction sequence 12.

[Reaction sequence 20]
1) Chorismate <=> Anthranilate. Chorismate + Ammonia <=> Anthranilate + Pyruvate + H2O (R00985, EC 4.1.3.27). Catalysed by anthranilate synthase component I: 114179967, 114191174, 114191686; anthranilate synthase component II: 114170563. Alternatively: Chorismate + L-Glutamine <=> Anthranilate + Pyruvate + L-Glutamate (R00986, EC 4.1.3.27). Catalysed by anthranilate synthase component I: 114179967, 114191174, 114191686; anthranilate synthase component II: 114170563.
2) Anthranilate <=> N-(5-Phospho-D-ribosyl)anthranilate. N-(5-Phospho-D-ribosyl)anthranilate + Diphosphate <=> Anthranilate + 5-Phospho-alpha-D-ribose 1-diphosphate (R01073, EC 2.4.2.18). Catalysed by anthranilate phosphoribosyltransferase: TRP1 (114196264).
3) N-(5-Phospho-D-ribosyl)anthranilate <=> 1-(2-Carboxyphenylamino)-1-deoxy-D-ribulose 5-phosphate (R03509, EC 5.3.1.24). Catalysed by phosphoribosylanthranilate isomerase: 114171888.
4) 1-(2-Carboxyphenylamino)-1-deoxy-D-ribulose 5-phosphate <=> Indoleglycerol phosphate. 1-(2-Carboxyphenylamino)-1-deoxy-D-ribulose 5-phosphate <=> Indoleglycerol phosphate + CO2 + H2O (R03508, EC 4.1.1.48). Catalysed by indole-3-glycerol phosphate synthase: 114195450.
5) Indoleglycerol phosphate <=> L-Tryptophan. L-Serine + Indoleglycerol phosphate <=> L-Tryptophan + D-Glyceraldehyde 3-phosphate + H2O (R02722, EC 4.2.1.20). Catalysed by tryptophan synthase alpha chain: 114181110; tryptophan synthase beta chain: 114171220, 114174358, 114174653, TSB2 (114186543), 114188187; tryptophan synthase beta chain: TSBTYPE2 (114182668).

[Reaction sequence 21]
1) Acetyl-CoA + Oxaloacetate <=> Citrate. Citrate + CoA <=> Acetyl-CoA + H2O + Oxaloacetate (R00351, EC 2.3.3.1). Catalysed by citrate synthase: CSY3 (114188205), ATCS (114192780), 114195544.
2) Citrate <=> cis-Aconitate. Citrate <=> cis-Aconitate + H2O (R01325, EC 4.2.1.3). Catalysed by aconitate hydratase: 114169481, ACO1 (114172994), 114183593.
3) cis-Aconitate <=> Isocitrate. Isocitrate <=> cis-Aconitate + H2O (R01900, EC 4.2.1.3). Catalysed by aconitate hydratase: 114169481, ACO1, 114183593.
4) Isocitrate <=> Glyoxylate. Isocitrate <=> Succinate + Glyoxylate (R00479, EC 4.1.3.1). Catalysed by isocitrate/methylisocitrate lyase: ICL (114168199).
5) Acetyl-CoA + Glyoxylate <=> (S)-Malate. (S)-Malate + CoA <=> Acetyl-CoA + H2O + Glyoxylate (R00472, EC 2.3.3.9). Catalysed by malate synthase: 114176542, 114177473.
6) (S)-Malate <=> Oxaloacetate. (S)-Malate + NAD+ <=> Oxaloacetate + NADH + H+ (R00342, EC 1.1.1.37). Catalysed by malate dehydrogenase: 114166484, 114189998; malate dehydrogenase: 114169610, MDH (114175986), 114178814.

[Reaction sequence 22]
1) L-Aspartate <=> 4-Phospho-L-aspartate. Reaction R00480 (114182059, 114178517, 114195635), as in step 1 of reaction sequence 13.
2) 4-Phospho-L-aspartate <=> L-Aspartate 4-semialdehyde. Reaction R02291 (114175836), as in step 2 of reaction sequence 13.
3) L-Aspartate 4-semialdehyde <=> L-Homoserine. L-Homoserine + NAD+ <=> L-Aspartate 4-semialdehyde + NADH + H+ (R01773, EC 1.1.1.3). Catalysed by bifunctional aspartokinase / homoserine dehydrogenase 1: 114178517, 114195635. Alternatively: L-Homoserine + NADP+ <=> L-Aspartate 4-semialdehyde + NADPH + H+ (R01775, EC 1.1.1.3). Catalysed by bifunctional aspartokinase / homoserine dehydrogenase 1: 114178517, 114195635.
4) L-Homoserine <=> O-Phospho-L-homoserine. ATP + L-Homoserine <=> ADP + O-Phospho-L-homoserine (R01771, EC 2.7.1.39). Catalysed by homoserine kinase: 114195214.
5) O-Phospho-L-homoserine <=> L-Threonine. O-Phospho-L-homoserine + H2O <=> L-Threonine + Orthophosphate (R01466, EC 4.2.3.1). Catalysed by threonine synthase: 114179507, 114185272.

[Reaction sequence 23]
1) L-Phenylalanine <=> trans-Cinnamate. Reaction R00697 (114165156, 114184506, 114191008, 114192381, 114194438), as in step 1 of reaction sequence 3.
2) trans-Cinnamate <=> 4-Coumarate. Reaction R02253 (114187493, 114189889, 114193905), as in step 2 of reaction sequence 3.
3) 4-Coumarate <=> p-Coumaroyl-CoA. Reaction R01616 (114164834, 114168342, 114170494, 114173039, 4CL3, 114177343, 114177449, 114177559, 114182425, 114182486, 114185049, 114185517, ACOS5, 114196041), as in step 4 of reaction sequence 3.
4) p-Coumaroyl-CoA <=> Naringenin chalcone. p-Coumaroyl-CoA + 3 Malonyl-CoA <=> Naringenin chalcone + 4 CoA + 3 CO2 (R01613, EC 2.3.1.74). Catalysed by chalcone synthase: 114164804, 114168795, 114168796, 114169233, 114170449, 114173395, CHS (114173396), 114173397, 114173398, 114173399, 114173400, 114173536, 114175142, 114187056, 114187259, 114190241, 114195889.
5) Naringenin chalcone <=> Naringenin. Naringenin <=> Naringenin chalcone (R02446, EC 5.5.1.6). Catalysed by chalcone isomerase: CHIL (114162209), 114189846, 114190515, 114192130.

[Reaction sequence 24]
1) Daidzein <=> Formononetin. Daidzein + S-Adenosyl-L-methionine <=> Formononetin + S-Adenosyl-L-homocysteine (R06564, EC 2.1.1.46, 2.1.1.212). Catalysed by 2,7,4'-trihydroxyisoflavanone 4'-O-methyltransferase / isoflavone 4'-O-methyltransferase: 114175643.
2) Formononetin <=> 2'-Hydroxyformononetin. Formononetin + [Reduced NADPH---hemoprotein reductase] + Oxygen <=> 2'-Hydroxyformononetin + [Oxidized NADPH---hemoprotein reductase] + H2O (R06560, EC 1.14.14.89, 1.14.14.90). Catalysed by isoflavone/4'-methoxyisoflavone 2'-hydroxylase: 114163099, 114163100, 114163781, 114164214, 114165712, 114165763, 114167228, 114167561, 114173717, 114174265, 114174626, 114175001, 114181477, 114182143, 114182199, 114182463, 114182619.
3) 2'-Hydroxyformononetin <=> (-)-Vestitone. 2'-Hydroxyformononetin + NADPH + H+ <=> (-)-Vestitone + NADP+ (R06562, EC 1.3.1.45). Catalysed by 2'-hydroxyisoflavone reductase: 114168785, 114172980, 114173087.
4) (-)-Vestitone <=> 7,2'-Dihydroxy-4'-methoxy-isoflavanol. (-)-Vestitone + NADPH + H+ <=> 7,2'-Dihydroxy-4'-methoxy-isoflavanol + NADP+ (R07737, EC 1.1.1.348). Catalysed by vestitone reductase: 114183399, 114184905.
5) 7,2'-Dihydroxy-4'-methoxy-isoflavanol <=> Medicarpin. 7,2'-Dihydroxy-4'-methoxy-isoflavanol <=> Medicarpin + H2O (R07738, EC 4.2.1.139). Catalysed by pterocarpan synthase: 114178337, 114193911.

[Reaction sequence 25]
1) 9'-cis-Neoxanthin <=> Xanthoxin. 9'-cis-Neoxanthin + Oxygen <=> Xanthoxin + C25-Allenic-apo-aldehyde (R06952, EC 1.13.11.51). Catalysed by 9-cis-epoxycarotenoid dioxygenase: 114174016, 114190887, 114191515.
2) New starting compound: 9-cis-Violaxanthin <=> Xanthoxin. 9-cis-Violaxanthin + Oxygen <=> Xanthoxin + C25-Epoxy-apo-aldehyde (R06953, EC 1.13.11.51). Catalysed by 9-cis-epoxycarotenoid dioxygenase: 114174016, 114190887, 114191515.
3) Xanthoxin <=> Abscisic aldehyde. Xanthoxin + NAD+ <=> Abscisic aldehyde + NADH + H+ (R06954, EC 1.1.1.288). Catalysed by xanthoxin dehydrogenase: 114162538, 114176348.
4) Abscisic aldehyde <=> Abscisate. Abscisic aldehyde + H2O + Oxygen <=> Abscisate + Hydrogen peroxide (R06957, EC 1.2.3.14). Catalysed by abscisic-aldehyde oxidase: 114193305, 114194658.

[Reaction sequence 26]
1) 3-Methyl-2-oxobutanoic acid + Acetyl-CoA <=> alpha-Isopropylmalate. alpha-Isopropylmalate + CoA <=> Acetyl-CoA + 3-Methyl-2-oxobutanoic acid + H2O (R01213, EC 2.3.3.13). Catalysed by 2-isopropylmalate synthase: 114178392, 114184477, 114191001.
2) alpha-Isopropylmalate <=> (2R,3S)-3-Isopropylmalate. alpha-Isopropylmalate <=> 2-Isopropylmaleate + H2O (R03968, EC 4.2.1.33). Catalysed by 3-isopropylmalate/(R)-2-methylmalate dehydratase large subunit: 114190720, 114192207; 3-isopropylmalate/(R)-2-methylmalate dehydratase small subunit: 114167337. Then: (2R,3S)-3-Isopropylmalate <=> 2-Isopropylmaleate + H2O (R04001, EC 4.2.1.33). Catalysed by 3-isopropylmalate/(R)-2-methylmalate dehydratase large subunit: 114190720, 114192207; 3-isopropylmalate/(R)-2-methylmalate dehydratase small subunit: 114167337.
3) (2R,3S)-3-Isopropylmalate => 4-Methyl-2-oxopentanoate. (2R,3S)-3-Isopropylmalate + NAD+ <=> (2S)-2-Isopropyl-3-oxosuccinate + NADH + H+ (R04426, EC 1.1.1.85). Catalysed by 3-isopropylmalate dehydrogenase: 114183154. Then: 4-Methyl-2-oxopentanoate + CO2 <=> (2S)-2-Isopropyl-3-oxosuccinate (R01652). Non-enzymatic.

[Reaction sequence 27]
1) Liquiritigenin <=> 2,7,4'-Trihydroxyisoflavanone. Liquiritigenin + Oxygen + [Reduced NADPH---hemoprotein reductase] <=> 2,7,4'-Trihydroxyisoflavanone + H2O + [Oxidized NADPH---hemoprotein reductase] (R07777, EC 1.14.14.87). Catalysed by 2-hydroxyisoflavanone synthase: 114175870, 114177618, 114177620, 114177979.
2) 2,7,4'-Trihydroxyisoflavanone <=> Daidzein. 2,7,4'-Trihydroxyisoflavanone <=> Daidzein + H2O (R07317, EC 4.2.1.105). Catalysed by 2-hydroxyisoflavanone dehydratase: 114166941, 114190838.
3) New starting compound: Naringenin <=> 2-Hydroxy-2,3-dihydrogenistein. Naringenin + Oxygen + [Reduced NADPH---hemoprotein reductase] <=> 2-Hydroxy-2,3-dihydrogenistein + H2O + [Oxidized NADPH---hemoprotein reductase] (R07778, EC 1.14.14.87). Catalysed by 2-hydroxyisoflavanone synthase: 114175870, 114177618, 114177620, 114177979.
4) 2-Hydroxy-2,3-dihydrogenistein <=> Genistein. 2-Hydroxy-2,3-dihydrogenistein <=> Genistein + H2O (R06793, EC 4.2.1.105). Catalysed by 2-hydroxyisoflavanone dehydratase: 114166941, 114190838.

[Reaction sequence 28]
1) Lycopene <=> delta-Carotene (R06963, EC 5.5.1.18). Catalysed by lycopene epsilon-cyclase: LUT2 (114164722).
2) delta-Carotene <=> alpha-Carotene (R06962, EC 5.5.1.19). Catalysed by lycopene beta-cyclase: LYC (114191752).
3) alpha-Carotene <=> Zeinoxanthin. alpha-Carotene + 2 Reduced ferredoxin + H+ + Oxygen <=> Zeinoxanthin + 2 Oxidized ferredoxin + H2O (R07530, EC 1.14.15.24, 1.14.-.-). Catalysed by beta-carotene 3-hydroxylase: 114180998, 114189940; beta-ring hydroxylase: CYP97A3 (114183590).
4) Zeinoxanthin <=> Lutein. Zeinoxanthin + [Reduced NADPH---hemoprotein reductase] + Oxygen <=> Lutein + [Oxidized NADPH---hemoprotein reductase] + H2O (R07531, EC 1.14.14.158). Catalysed by carotenoid epsilon hydroxylase: LUT1 (114192824).

[Reaction sequence 29]
1) Violaxanthin <=> Antheraxanthin. Violaxanthin + Ascorbate <=> Antheraxanthin + Dehydroascorbate + H2O (R07178, EC 1.23.5.1). Catalysed by violaxanthin de-epoxidase: NPQ1 (114186755).
2) Antheraxanthin <=> Zeaxanthin. Antheraxanthin + Ascorbate <=> Zeaxanthin + Dehydroascorbate + H2O (R07179, EC 1.23.5.1). Catalysed by violaxanthin de-epoxidase: NPQ1.
3) Zeaxanthin <=> Antheraxanthin. Zeaxanthin + 2 Reduced ferredoxin + 2 H+ + Oxygen <=> Antheraxanthin + 2 Oxidized ferredoxin + H2O (R06946, EC 1.14.15.21). Catalysed by zeaxanthin epoxidase: 114170043, 114173829, 114178865.

The pathway described above: Biosynthesis of secondary metabolites - Vigna unguiculata (cowpea)
KEGG pathway vun01110
